A KEGG organism pathway
Organism: Haloquadratum walsbyi DSM 16790 (Prokaryotes > Archaea > Methanobacteriota > Haloquadratum)
Projected from a reference pathway through KEGG orthologs, so not all of it need apply to this organism.

## Reactions
* L-Aspartate => 4-Phospho-L-aspartate. ATP + L-Aspartate <=> ADP + 4-Phospho-L-aspartate (R00480, EC 2.7.2.4). Catalysed by aspartate kinase: lysC (HQ_1005A).
* Pyruvate + L-Aspartate 4-semialdehyde => (2S,4S)-4-Hydroxy-2,3,4,5-tetrahydrodipicolinate. L-Aspartate 4-semialdehyde + Pyruvate <=> (2S,4S)-4-Hydroxy-2,3,4,5-tetrahydrodipicolinate + H2O (R10147, EC 4.3.3.7). Catalysed by 4-hydroxy-tetrahydrodipicolinate synthase: dapA (HQ_1507A), HQ_2365A.
* (2S,4S)-4-Hydroxy-2,3,4,5-tetrahydrodipicolinate => 2,3,4,5-Tetrahydrodipicolinate. 2,3,4,5-Tetrahydrodipicolinate + NAD+ + H2O <=> (2S,4S)-4-Hydroxy-2,3,4,5-tetrahydrodipicolinate + NADH + H+ (R04198, EC 1.17.1.8). Catalysed by 4-hydroxy-tetrahydrodipicolinate reductase: dapB (HQ_1508A).
* (2S,4S)-4-Hydroxy-2,3,4,5-tetrahydrodipicolinate => 2,3,4,5-Tetrahydrodipicolinate. 2,3,4,5-Tetrahydrodipicolinate + NADP+ + H2O <=> (2S,4S)-4-Hydroxy-2,3,4,5-tetrahydrodipicolinate + NADPH + H+ (R04199, EC 1.17.1.8). Catalysed by 4-hydroxy-tetrahydrodipicolinate reductase: dapB.

## Other genes on the map
* asd (HQ_2908A): aspartate-semialdehyde dehydrogenase [K00133; EC 1.2.1.11]

Name of this pathway: Monobactam biosynthesis - Haloquadratum walsbyi DSM 16790
KEGG pathway hwa00261
Class: Metabolism > Biosynthesis of other secondary metabolites
